Pathway: D-Amino acid metabolism - Chlamydia pecorum W73
KEGG pathway cper00470
Organism: Chlamydia pecorum W73 (Prokaryotes > Bacteria > Chlamydiota > Chlamydia)
Projected from a reference pathway through KEGG orthologs, so not all of it need apply to this organism.
Class: Metabolism > Metabolism of other amino acids

## Reactions
  D-Alanine => D-Alanyl-D-alanine. ATP + 2 D-Alanine <=> ADP + Orthophosphate + D-Alanyl-D-alanine (R01150, EC 6.3.2.4). Catalysed by D-alanine-D-alanine ligase: murC (CPE2_0818).
  D-Glutamate => UDP-N-acetylmuramoyl-L-alanyl-D-glutamate. ATP + UDP-N-acetylmuramoyl-L-alanine + D-Glutamate <=> ADP + Orthophosphate + UDP-N-acetylmuramoyl-L-alanyl-D-glutamate (R02783, EC 6.3.2.9). Catalysed by UDP-N-acetylmuramoylalanine--D-glutamate ligase: murD (CPE2_0822).
  LL-2,6-Diaminoheptanedioate <=> meso-2,6-Diaminoheptanedioate (R02735, EC 5.1.1.7). Catalysed by diaminopimelate epimerase: dapF (CPE2_0231).
